GCA_003315195.1 (dienerlab/2026_strain_course): 2-oxoisovalerate decarboxylation to isobutanoyl-CoA
Organism: an organism or community that the file does not name
7 reactions and 1 gene.

1. pyruvate:NAD+ 2-oxidoreductase (CoA-acetylating) (rxn00154_c0), EC 1.8.1.4
   NAD + Pyruvate + CoA → NADH + CO2 + Acetyl-CoA  (cytosol)
   Genes: QNRV01000004_1_23

2. glycine synthase (rxn00908_c0), EC 1.8.1.4
   NAD + Glycine + Tetrahydrofolate → NH3 + NADH + CO2 + 5-10-Methylenetetrahydrofolate  (cytosol)
   Genes: QNRV01000004_1_23

3. Dihydrolipoamide:NAD+ oxidoreductase (rxn01241_c0), EC 1.8.1.4
   NAD + Dihydrolipoamide ⇌ H+ + NADH + Lipoamide  (cytosol)
   Genes: QNRV01000004_1_23

4. 2-oxoadipate dehydrogenase complex (rxn01418_c0), EC 1.8.1.4
   H+ + NAD + CoA + 2-Oxoadipate → NADH + CO2 + Glutaryl-CoA  (cytosol)
   Genes: QNRV01000004_1_23

5. dihydrolipoylprotein:NAD+ oxidoreductase (rxn06493_c0), EC 1.8.1.4
   NAD + Dihydrolipolprotein ⇌ H+ + NADH + Lipoylprotein  (cytosol)
   Genes: QNRV01000004_1_23

6. 2-Oxoglutarate dehydrogenase complex (rxn08094_c0), EC 1.8.1.4
   NAD + 2-Oxoglutarate + CoA → NADH + CO2 + Succinyl-CoA  (cytosol)
   Genes: QNRV01000004_1_23

7. enzyme N6-(dihydrolipoyl)lysine:NAD+ oxidoreductase (rxn15694_c0), EC 1.8.1.4
   NAD + Dihydrolipoamide-E ⇌ H+ + NADH + Enzyme N6-(lipoyl)lysine  (cytosol)
   Genes: QNRV01000004_1_23